Taurine and hypotaurine metabolism - Klebsiella pneumoniae subsp. pneumoniae NTUH-K2044 (serotype K1)
KEGG pathway kpu00430
Organism: Klebsiella pneumoniae subsp. pneumoniae NTUH-K2044 (serotype K1) (Prokaryotes > Bacteria > Enterobacteria > Klebsiella)
Genes are placed on KEGG's reference pathway by orthology. The organism may not use every step.
Class: Metabolism > Metabolism of other amino acids

[Phosphate acetyltransferase-acetate kinase pathway, acetyl-CoA => acetate (module M00579, complete in this genome)]
1) Acetyl-CoA <=> Acetyl phosphate. Acetyl-CoA + Orthophosphate <=> CoA + Acetyl phosphate (R00230, EC 2.3.1.8). Catalysed by phosphate acetyltransferase: pta (KP1_3934).
2) Acetyl phosphate <=> Acetate. ATP + Acetate <=> ADP + Acetyl phosphate (R00315, EC 2.7.2.1). Catalysed by acetate kinase: ackA (KP1_3933).

[Further reactions]
* 2-Oxoglutarate + Taurine => L-Glutamate + Sulfoacetaldehyde. Taurine + 2-Oxoglutarate <=> Sulfoacetaldehyde + L-Glutamate (R01684, EC 2.6.1.55). Catalysed by taurine---2-oxoglutarate transaminase: KP1_1518.
* Sulfoacetaldehyde => 2-Hydroxyethanesulfonate. Sulfoacetaldehyde + NADPH + H+ <=> 2-Hydroxyethanesulfonate + NADP+ (R02600, EC 1.1.1.313). Catalysed by sulfoacetaldehyde reductase: KP1_1516.
* Taurine => 5-L-Glutamyl-taurine. (5-L-Glutamyl)-peptide + Taurine <=> Peptide + 5-L-Glutamyl-taurine (R01687, EC 2.3.2.2). Catalysed by gamma-glutamyltranspeptidase / glutathione hydrolase: ggt (KP1_5141).
* Taurine => Aminoacetaldehyde + Sulfite. Taurine + 2-Oxoglutarate + Oxygen <=> Sulfite + Aminoacetaldehyde + Succinate + CO2 (R05320, EC 1.14.11.17). Catalysed by taurine dioxygenase: tauD (KP1_1173).

[Modules complete in this genome]
* Phosphate acetyltransferase-acetate kinase pathway, acetyl-CoA => acetate (M00579)
